Pathway: Protein export - Francisella tularensis subsp. mediasiatica FSC147
KEGG pathway ftm03060
Organism: Francisella tularensis subsp. mediasiatica FSC147 (Prokaryotes > Bacteria > other Gammaproteobacteria > Francisella)
Derived from the reference map by orthology, which does not show that the pathway is active here.
Class: Genetic Information Processing > Folding, sorting and degradation

The protein export is the active transport of proteins from the cytoplasm to the exterior of the cell, or to the periplasmic compartment in Gram-negative bacteria. The sec dependent pathway is the general protein export system that transports newly synthesized proteins into or across the cell membrane. The translocation channel is formed from a conserved trimeric membrane protein complex, called the Sec61/SecY complex. The twin-arginine translocation (Tat) pathway is another protein transport system that transports folded proteins in bacteria, archaea, and chloroplasts. Many Tat systems comprise three functionally different membrane proteins, TatA, TatB, and TatC, but TatA and TatE seem to have overlapping functions, with TatA having by far the more important role.

Genes:
secY (FTM_1507): preprotein translocase, subunit Y, membrane protein [K03076]
secE (FTM_0203): preprotein translocase, subunit E, membrane protein [K03073]
secG (FTM_0145): preprotein translocase, subunit G, membrane protein [K03075]
secD (FTM_1282): preprotein translocase, subunit D, membrane protein [K03072]
secF (FTM_1281): preprotein translocase, subunit F, membrane protein [K03074]
yajC (FTM_1283): preprotein translocase, YajC subunit [K03210]
FTM_1616: hypothetical membrane protein [K03217]
secA (FTM_1319): preprotein translocase, subunit A (ATPase, RNA helicase) [K03070; EC 7.4.2.8]
secB1 (FTM_1725): preprotein translocase, subunit B [K03071]
secB2 (FTM_0397): preprotein translocase, subunit B [K03071]
ffh (FTM_0985): signal recognition particle GTPase [K03106; EC 3.6.5.4]
ftsY (FTM_0182): signal recognition particle-docking protein FtsY [K03110]
lepB (FTM_0343): signal peptidase I [K03100; EC 3.4.21.89]
lspA (FTM_0502): signal peptidase II [K03101; EC 3.4.23.36]
